Organism: Mus musculus
Category: Metabolic
Propagated by homology from PW038417

## Description
A triglyceride (TG, triacylglycerol, TAG, or triacylglyceride) is an ester derived from glycerol and three fatty acids. Triglycerides are the main constituents of body fat in humans and other animals, as well as vegetable fat. They are also present in the blood to enable the bidirectional transference of adipose fat and blood glucose from the liver, and are a major component of human skin oils (Wikipedia). De novo biosynthesis of triglycerides is also known as the phosphatidic acid pathway, and it is mainly associated with the liver and adipose tissue. All membrane-localized enzymes are coloured dark green in the image. First, dihydroxyacetone phosphate (or glycerone phosphate) from glycolysis is used by the cytosolic enzyme glycerol-3-phosphate dehydrogenase [NAD(+)] to synthesize sn-glycerol 3-phosphate. Second, the mitochondrial outer membrane enzyme glycerol-3-phosphate acyltransferase esterifies an acyl-group to the sn-1 position of sn-glycerol 3-phosphate to form 1-acyl-sn-glycerol 3-phosphate (lysophosphatidic acid or LPA). The next three steps are localized to the endoplasmic reticulum membrane. The enzyme 1-acyl-sn-glycerol-3-phosphate acyltransferase converts LPA into phosphatidic acid (1,2-diacyl-sn-glycerol 3-phosphate) by esterifying an acyl-group to the sn-2 position of the glycerol backbone. Next, magnesium-dependent phosphatidate phosphatase catalyzes the conversion of phosphatidic acid into diacylglycerol. Last, the enzyme diacylglycerol O-acyltransferase synthesizes triacylglycerol from diacylglycerol and a fatty acyl-CoA.

## Reactions
1. NADH + Dihydroxyacetone phosphate + Hydrogen Ion => NAD + Glycerol 3-phosphate; catalyst: Glycerol-3-phosphate dehydrogenase [NAD(+)], cytoplasmic (Gpd1)
2. Octanoyl-CoA + Glycerol 3-phosphate => Coenzyme A + LPA(8:0/0:0); catalyst: Glycerol-3-phosphate acyltransferase 1, mitochondrial (Gpam)
3. Transport: LPA(8:0/0:0) [Mitochondrial Outer Membrane] => LPA(8:0/0:0) [Endoplasmic Reticulum Membrane]
4. LPA(8:0/0:0) + Anteisopentacosanoyl-CoA => Coenzyme A + PA(8:0/a-25:0); catalyst: 1-acyl-sn-glycerol-3-phosphate acyltransferase beta (Agpat2)
5. PA(8:0/a-25:0) + Water => DG(8:0/a-25:0/0:0) + Phosphate; catalyst: Phosphatidate phosphatase LPIN1 (Lpin1)
6. Isoheneicosanoyl-CoA + DG(8:0/a-25:0/0:0) => Coenzyme A + TG(8:0/a-25:0/i-21:0); catalyst: Diacylglycerol O-acyltransferase 1 (Dgat1)

## Linked pathways
Glycolysis via Dihydroxyacetone phosphate

## Proteins
Diacylglycerol O-acyltransferase 1 (Dgat1, Q9Z2A7); Glycerol-3-phosphate acyltransferase 1, mitochondrial (Gpam, Q61586); Phosphatidate phosphatase LPIN1 (Lpin1, Q91ZP3); 1-acyl-sn-glycerol-3-phosphate acyltransferase beta (Agpat2, Q8K3K7); Glycerol-3-phosphate dehydrogenase [NAD(+)], cytoplasmic (Gpd1, P13707)

## Metabolites
Anteisopentacosanoyl-CoA; Coenzyme A; DG(8:0/a-25:0/0:0); Dihydroxyacetone phosphate; Glycerol 3-phosphate; Hydrogen Ion; Isoheneicosanoyl-CoA; LPA(8:0/0:0); NAD; NADH; Octanoyl-CoA; PA(8:0/a-25:0); Phosphate; TG(8:0/a-25:0/i-21:0); Water

## References
PMID 8944226

Pathway: De Novo Triacylglycerol Biosynthesis TG(8:0/a-25:0/i-21:0) (SMP0102974, PW104014)